O-Antigen nucleotide sugar biosynthesis - Pseudomonas syringae pv. tagetis
KEGG pathway psyi00541
Organism: Pseudomonas syringae pv. tagetis (Prokaryotes > Bacteria > other Gammaproteobacteria > Pseudomonas)
The steps and any description are KEGG's general ones. This genome's genes are matched to them by orthology.
Class: Metabolism > Glycan biosynthesis and metabolism

The O-antigen is a repetitive glycan polymer with a repeat unit of two to six sugar residues, and comprises the outermost and immunogenic domain of the lipopolysaccharide (map00540). Most of the sugar residues are derived from nucleotide sugars and the genes for their biosynthesis seem to be well conserved among Gram-negative bacterial species. They include UDP-sugars synthesized from Glc-1P via UDP-Glc or from GlcNAc-1P via UDP-GlcNAc, GDP-sugars synthesized from Fru-6P via GDP-Man, and dTDP-sugars and CDP-sugars synthesized from Glc-1P via dTDP-Glc and CDP-Glc, respectively. CMP-sugars are also synthesized from UDP-GlcNAc. The O-antigen nucleotide sugar biosynthesis genes often form gene clusters with glycosyltransferase genes and other processing genes such as for translocation and polymerization.

dTDP-L-Rha biosynthesis, Glc-1P => dTDP-L-Rha (module M00793, complete in this genome)
Step 1: D-Glucose 1-phosphate => dTDP-glucose. dTTP + D-Glucose 1-phosphate <=> Diphosphate + dTDP-glucose (R02328, EC 2.7.7.24). Catalysed by glucose-1-phosphate thymidylyltransferase: rfbA (MME58_04560).
Step 2: dTDP-glucose => dTDP-4-oxo-6-deoxy-D-glucose. dTDP-glucose <=> dTDP-4-oxo-6-deoxy-D-glucose + H2O (R06513, EC 4.2.1.46). Catalysed by dTDP-glucose 4,6-dehydratase: rfbB (MME58_04570), rfbB (MME58_25240).
Step 3: dTDP-4-oxo-6-deoxy-D-glucose <=> dTDP-4-dehydro-beta-L-rhamnose (R06514, EC 5.1.3.13). Catalysed by dTDP-4-dehydrorhamnose 3,5-epimerase: rfbC (MME58_25245).
Step 4: dTDP-4-dehydro-beta-L-rhamnose => dTDP-L-rhamnose. dTDP-L-rhamnose + NADP+ <=> dTDP-4-dehydro-beta-L-rhamnose + NADPH + H+ (R02777, EC 1.1.1.133). Catalysed by dTDP-4-dehydrorhamnose reductase: rfbD (MME58_04565), MME58_22970.

UDP-QuiNAc biosynthesis, UDP-GlcNAc => UDP-QuiNAc (module M01009, complete in this genome)
Step 1: UDP-N-acetyl-alpha-D-glucosamine => UDP-2-acetamido-4-dehydro-2,6-dideoxyglucose. UDP-N-acetyl-alpha-D-glucosamine <=> UDP-2-acetamido-4-dehydro-2,6-dideoxyglucose + H2O (R10266, EC 4.2.1.135). Catalysed by UDP-N-acetylglucosamine 4,6-dehydratase: MME58_18705.
Step 2: UDP-2-acetamido-4-dehydro-2,6-dideoxyglucose => UDP-2-acetamido-2,6-dideoxy-alpha-D-glucose. UDP-2-acetamido-4-dehydro-2,6-dideoxyglucose + NADPH + H+ <=> UDP-2-acetamido-2,6-dideoxy-alpha-D-glucose + NADP+ (R12556, EC 1.1.1.426). Catalysed by UDP-N-acetyl-alpha-D-quinovosamine dehydrogenase: MME58_18715. Alternatively: UDP-2-acetamido-4-dehydro-2,6-dideoxyglucose + NADH + H+ <=> UDP-2-acetamido-2,6-dideoxy-alpha-D-glucose + NAD+ (R12760, EC 1.1.1.426). Catalysed by UDP-N-acetyl-alpha-D-quinovosamine dehydrogenase: MME58_18715.

GDP-6-deoxy-Tal biosynthesis, GDP-Man => GDP-6-deoxy-Tal (module M01019, complete in this genome)
Step 1: GDP-mannose => GDP-4-dehydro-6-deoxy-D-mannose. GDP-mannose <=> GDP-4-dehydro-6-deoxy-D-mannose + H2O (R00888, EC 4.2.1.47). Catalysed by GDPmannose 4,6-dehydratase: gmd (MME58_04495).
Step 2: GDP-4-dehydro-6-deoxy-D-mannose => GDP-6-deoxy-D-talose. GDP-6-deoxy-D-talose + NAD+ <=> GDP-4-dehydro-6-deoxy-D-mannose + NADH + H+ (R03396, EC 1.1.1.135). Catalysed by GDP-6-deoxy-D-talose 4-dehydrogenase: MME58_04490. Alternatively: GDP-6-deoxy-D-talose + NADP+ <=> GDP-4-dehydro-6-deoxy-D-mannose + NADPH + H+ (R03398, EC 1.1.1.135). Catalysed by GDP-6-deoxy-D-talose 4-dehydrogenase: MME58_04490.

CDP-Abe biosynthesis, Glc-1P => CDP-Abe (module M01030, partly present)
Step 1: D-Glucose 1-phosphate <=> CDP-glucose. CTP + D-Glucose 1-phosphate <=> Diphosphate + CDP-glucose (R00956, EC 2.7.7.33). Catalysed by glucose-1-phosphate cytidylyltransferase: rfbF (MME58_04535).
Step 2: CDP-glucose => CDP-4-dehydro-6-deoxy-D-glucose. CDP-glucose <=> CDP-4-dehydro-6-deoxy-D-glucose + H2O (R02426, EC 4.2.1.45). Catalysed by CDP-glucose 4,6-dehydratase: rfbG (MME58_04520).
Step 3: CDP-4-dehydro-6-deoxy-D-glucose => CDP-4-dehydro-3,6-dideoxy-D-glucose. CDP-4-dehydro-3,6-dideoxy-D-glucose + NAD+ + H2O <=> CDP-4-dehydro-6-deoxy-D-glucose + NADH + H+ (R03391, EC 1.17.1.1). Catalysed by CDP-4-dehydro-6-deoxyglucose reductase, E3: MME58_01160. Alternatively: CDP-4-dehydro-3,6-dideoxy-D-glucose + NADP+ + H2O <=> CDP-4-dehydro-6-deoxy-D-glucose + NADPH + H+ (R03392, EC 1.17.1.1). Catalysed by CDP-4-dehydro-6-deoxyglucose reductase, E3: MME58_01160.
Step 4: CDP-4-dehydro-3,6-dideoxy-D-glucose => CDP-abequose. Reaction R08711. No gene is listed for this step.

Further reactions
* UDP-glucose => UDP-glucuronate. UDP-glucose + H2O + 2 NAD+ <=> UDP-glucuronate + 2 NADH + 2 H+ (R00286, EC 1.1.1.22). Catalysed by UDPglucose 6-dehydrogenase: MME58_04580, MME58_14025.
* UDP-N-acetyl-alpha-D-glucosamine <=> UDP-N-acetyl-D-mannosamine (R00420, EC 5.1.3.14). Catalysed by UDP-N-acetylglucosamine 2-epimerase (non-hydrolysing): wecB (MME58_05100).
* D-Mannose 1-phosphate <=> GDP-mannose. GTP + D-Mannose 1-phosphate <=> Diphosphate + GDP-mannose (R00885, EC 2.7.7.13). Catalysed by mannose-1-phosphate guanylyltransferase: MME58_04640; mannose-1-phosphate guanylyltransferase / mannose-6-phosphate isomerase: MME58_05220, MME58_16920.
* D-Glucose 1-phosphate <=> UDP-glucose. UTP + D-Glucose 1-phosphate <=> Diphosphate + UDP-glucose (R00289, EC 2.7.7.9). Catalysed by UTP--glucose-1-phosphate uridylyltransferase: galU (MME58_15185).
* N-Acetyl-alpha-D-glucosamine 1-phosphate => UDP-N-acetyl-alpha-D-glucosamine. UTP + N-Acetyl-alpha-D-glucosamine 1-phosphate <=> Diphosphate + UDP-N-acetyl-alpha-D-glucosamine (R00416, EC 2.7.7.23). Catalysed by bifunctional UDP-N-acetylglucosamine pyrophosphorylase / glucosamine-1-phosphate N-acetyltransferase: glmU (MME58_26315).

Other genes on the map
* galE (MME58_14070): UDP-glucose 4-epimerase GalE [K01784; EC 5.1.3.2]
* MME58_22965: NAD-dependent epimerase/dehydratase family protein [K01784; EC 5.1.3.2]
* glf (MME58_14060): UDP-galactopyranose mutase [K01854; EC 5.4.99.9]

Compounds on the reference map, across all species
UDP-glucose; UDP-N-acetyl-alpha-D-glucosamine; UDP-alpha-D-galactose; D-Fructose 6-phosphate; GDP-mannose; D-Glucose 1-phosphate; CMP-N-acetylneuraminate; UDP-glucuronate; UDP-N-acetyl-D-galactosamine; N-Acetylneuraminate; D-Mannose 6-phosphate; GDP-L-fucose; CDP-glucose; UDP-D-galacturonate; D-Mannose 1-phosphate; N-Acetyl-D-mannosamine; dTDP-4-dehydro-beta-L-rhamnose; dTDP-glucose; UDP-N-acetyl-D-mannosamine; CDP-4-dehydro-6-deoxy-D-glucose; GDP-4-dehydro-6-deoxy-D-mannose; CDP-abequose; UDP-L-iduronate; GDP-6-deoxy-D-talose; GDP-6-deoxy-D-mannose; dTDP-6-deoxy-beta-L-talose; dTDP-L-rhamnose; CDP-3,6-dideoxy-D-glucose; CDP-3,6-dideoxy-D-mannose; UDP-alpha-D-galactofuranose; dTDP-4-amino-4,6-dideoxy-D-glucose; CDP-4-dehydro-3,6-dideoxy-D-glucose; dTDP-4-amino-4,6-dideoxy-D-galactose; N-Acetyl-alpha-D-glucosamine 1-phosphate; UDP-N-acetyl-2-amino-2-deoxy-D-glucuronate; UDP-2-acetamido-4-dehydro-2,6-dideoxyglucose; UDP-2-acetamido-4-amino-2,4,6-trideoxy-alpha-D-glucose; dTDP-4-acetamido-4,6-dideoxy-D-glucose; UDP-N-acetyl-D-mannosaminouronate; dTDP-D-fucose; dTDP-4-oxo-6-deoxy-D-glucose; dTDP-3-oxo-6-deoxy-D-glucose; dTDP-3-amino-3,6-dideoxy-D-glucose; UDP-N-acetyl-D-galactosaminuronic acid; CDP-4-dehydro-3,6-dideoxy-D-glucose epimer; CDP-ascarylose; UDP-2,3-diacetamido-2,3-dideoxy-alpha-D-glucuronate; UDP-2,3-diacetamido-2,3-dideoxy-alpha-D-mannuronate; UDP-2-acetamido-2,6-dideoxy-beta-L-arabino-hexos-4-ulose; dTDP-3-amino-3,6-dideoxy-alpha-D-galactopyranose; dTDP-3-dehydro-6-deoxy-alpha-D-galactopyranose; UDP-4-amino-4,6-dideoxy-N-acetyl-beta-L-altrosamine; UDP-2,4-bis(acetamido)-2,4,6-trideoxy-beta-L-altropyranose; 2,4-Bis(acetamido)-2,4,6-trideoxy-beta-L-altropyranose; Pseudaminic acid; CMP-pseudaminic acid; dTDP-3-acetamido-3,6-dideoxy-alpha-D-galactopyranose; UDP-2-acetamido-3-amino-2,3-dideoxy-alpha-D-glucuronate; UDP-2-acetamido-2-deoxy-alpha-D-ribo-hex-3-uluronate; dTDP-4-acetamido-4,6-dideoxy-alpha-D-galactose; GDP-4-dehydro-3,6-dideoxy-alpha-D-mannose; GDP-beta-L-colitose; GDP-4-amino-4,6-dideoxy-alpha-D-mannose; GDP-4-acetamido-4,6-dideoxy-alpha-D-mannose; dTDP-alpha-D-fucofuranose; UDP-2-acetamido-2,6-dideoxy-beta-L-talose; UDP-2-acetamido-2,6-dideoxy-beta-L-lyxo-4-hexulose; UDP-N-acetyl-beta-L-fucosamine; UDP-2-acetamido-2-deoxy-alpha-D-galacturonamide; UDP-2,3-dideoxy-2-acetamido-3-acetamidino-alpha-D-mannuronic acid; UDP-2-acetamido-4-(D-alanylamino)-2,4,6-trideoxy-alpha-D-glucopyranose; UDP-2-acetamido-4-(D-alanylamino)-2,4,6-trideoxy-alpha-D-mannopyranose; 2-Acetamido-4-(D-alanylamino)-2,4,6-trideoxy-D-mannopyranose; 5-N-Acetyl-7-N-(D-alanyl)-legionaminic acid; CMP-5-N-acetyl-7-N-(D-alanyl)-legionaminic acid; UDP-2,4-diacetamido-2,4,6-trideoxy-beta-L-idose; UDP-2,4-diacetamido-2,4,6-trideoxy-beta-L-gulose; 2,4-Diacetamido-2,4,6-trideoxy-beta-L-gulose; 5,7-Diacetamido-3,5,7,9-tetradeoxy-L-glycero-D-galacto-non-2-ulosonic acid; CMP-5,7-diacetamido-3,5,7,9-tetradeoxy-L-glycero-D-galacto-non-2-ulosonic acid; dTDP-3-acetamido-3,6-dideoxy-alpha-D-glucose; UDP-2-acetamido-2,6-dideoxy-beta-L-mannose; UDP-2-acetamido-2,6-dideoxy-beta-L-glucose; UDP-2-acetamido-2,6-dideoxy-alpha-D-galactose; UDP-2-acetamido-2,6-dideoxy-alpha-D-glucose; UDP-2,6-dideoxy-2-acetamidino-beta-L-galactose; UDP-4-amino-4,6-dideoxy-N-acetyl-beta-L-idosamine; GDP-N-formyl-alpha-D-perosamine; UDP-2-acetamido-4-amino-2,4,6-trideoxy-D-galactose; UDP-2-acetamido-2-deoxy-L-altruronic acid

Modules complete in this genome
* CMP-KDO biosynthesis, ribulose-5P => CMP-KDO (M00063)
* Und-P-alpha-L-Ara4N biosynthesis, UDP-Glc => UDP-L-Ara4FN => Und-P-alpha-L-Ara4N (M00761)
* dTDP-L-Rha biosynthesis, Glc-1P => dTDP-L-Rha (M00793)
* UDP-QuiNAc biosynthesis, UDP-GlcNAc => UDP-QuiNAc (M01009)
* GDP-6-deoxy-Tal biosynthesis, GDP-Man => GDP-6-deoxy-Tal (M01019)

Related pathways
* Amino sugar and nucleotide sugar metabolism
